Enterobacter-Hormaechei (paromita98/RECONSTRUCTION-OF-GENOME-SCALE-METABOLIC-MODEL): 4-coumarate degradation (anaerobic)
Organism: Enterobacter hormaechei
4 reactions and 1 gene.

reaction | equation | compartment | EC | gene rule | PMID
rxn00964_c0: 4-Hydroxybenzoate:CoA ligase (AMP-forming) | ATP + CoA + 4-Hydroxybenzoate → PPi + AMP + 4-Hydroxybenzoyl-CoA | cytosol | 6.2.1.27 | - | -
rxn01571_c0: Ferulate:CoA ligase (AMP-forming) | ATP + CoA + Ferulate → PPi + H+ + AMP + Feruloyl-CoA | cytosol | 6.2.1.34 | - | -
rxn03969_c0: vanillin:NAD oxidoreductase | H2O + NAD + Vanillin → 2 H+ + NADH + Vanillate | cytosol | 1.2.1.67 | NZ_CP035385_1_4301117_4299681 | -
rxn12681_c0: Vanillin: NAD oxidoreductase (34dhbald) | H2O + NAD + Protocatechualdehyde ⇌ H+ + NADH + Protocatechuate | cytosol | 1.2.1.67 | NZ_CP035385_1_4301117_4299681 | -